Cardiolipin Biosynthesis CL(13:0/a-15:0/i-18:0/25:0) (SMP0196694)

Organism: Homo sapiens
Category: Metabolite Pathway / Metabolic

Description:
Cardiolipin (CL) is an important component of the inner mitochondrial membrane where it constitutes about 20% of the total lipid composition. It is essential for the optimal function of numerous enzymes that are involved in mitochondrial energy metabolism (Wikipedia). Cardiolipin biosynthesis occurs mainly in the mitochondria, but there also exists an alternative synthesis route for CDP-diacylglycerol that takes place in the endoplasmic reticulum. This second route may supplement this pathway. All membrane-localized enzymes are coloured dark green in the image. First, dihydroxyacetone phosphate (or glycerone phosphate) from glycolysis is used by the cytosolic enzyme glycerol-3-phosphate dehydrogenase [NAD(+)] to synthesize sn-glycerol 3-phosphate. Second, the mitochondrial outer membrane enzyme glycerol-3-phosphate acyltransferase esterifies an acyl-group to the sn-1 position of sn-glycerol 3-phosphate to form 1-acyl-sn-glycerol 3-phosphate (lysophosphatidic acid or LPA). Third, the enzyme 1-acyl-sn-glycerol-3-phosphate acyltransferase converts LPA into phosphatidic acid (PA or 1,2-diacyl-sn-glycerol 3-phosphate) by esterifying an acyl-group to the sn-2 position of the glycerol backbone. PA is then transferred to the inner mitochondrial membrane to continue cardiolipin synthesis. Fourth, magnesium-dependent phosphatidate cytidylyltransferase catalyzes the conversion of PA into CDP-diacylglycerol. Fifth, CDP-diacylglycerol--glycerol-3-phosphate 3-phosphatidyltransferase synthesizes phosphatidylglycerophosphate (PGP). Sixth, phosphatidylglycerophosphatase and protein-tyrosine phosphatase dephosphorylates PGP to form phosphatidylglycerol (PG). Last, cardiolipin synthase catalyzes the synthesis of cardiolipin by transferring a phosphatidyl group from a second CDP-diacylglycerol to PG. It requires a divalent metal cation cofactor.

References:
PMID 16678169, PMID 21173190, PMID 22409430, PMID 18238778, PMID 16460752, PMID 24549054, PMID 7772607, PMID 14702039, PMID 17974005